Pathway: Tyrosine metabolism - Pseudomonas sp. CCOS 191
KEGG pathway psec00350
Organism: Pseudomonas sp. CCOS 191 (Prokaryotes > Bacteria > other Gammaproteobacteria > Pseudomonas)
Derived from the reference map by orthology, which does not show that the pathway is active here.
Class: Metabolism > Amino acid metabolism

Tyrosine degradation, tyrosine => homogentisate (module M00044, complete in this genome)
Step 1: L-Tyrosine <=> 3-(4-Hydroxyphenyl)pyruvate. L-Tyrosine + 2-Oxoglutarate <=> 3-(4-Hydroxyphenyl)pyruvate + L-Glutamate (R00734, EC 2.6.1.1, 2.6.1.57, 2.6.1.9). Catalysed by aspartate aminotransferase: phhC (CCOS191_1423); histidinol-phosphate aminotransferase: hisC (CCOS191_4320); aromatic-amino-acid transaminase: tyrB (CCOS191_2795), aspC (CCOS191_1546).
Step 2: 3-(4-Hydroxyphenyl)pyruvate => Homogentisate. 3-(4-Hydroxyphenyl)pyruvate + Oxygen <=> Homogentisate + CO2 (R02521, EC 1.13.11.27). Catalysed by 4-hydroxyphenylpyruvate dioxygenase: hpd (CCOS191_2800).
Step 3: Homogentisate => 4-Maleylacetoacetate. Homogentisate + Oxygen <=> 4-Maleylacetoacetate (R02519, EC 1.13.11.5). Catalysed by homogentisate 1,2-dioxygenase: hmgA (CCOS191_4510).
Step 4: 4-Maleylacetoacetate <=> 4-Fumarylacetoacetate (R03181, EC 5.2.1.2). Catalysed by maleylacetoacetate isomerase: maiA (CCOS191_4508).
Step 5: 4-Fumarylacetoacetate => Acetoacetate + Fumarate. Acetoacetate + Fumarate <=> 4-Fumarylacetoacetate + H2O (R01364, EC 3.7.1.2). Catalysed by fumarylacetoacetase: FAH (CCOS191_4509).

Homoprotocatechuate degradation, homoprotocatechuate => 2-oxohept-3-enedioate (module M00533, complete in this genome)
Step 1: 3,4-Dihydroxyphenylacetate <=> 2-Hydroxy-5-carboxymethylmuconate semialdehyde. 3,4-Dihydroxyphenylacetate + Oxygen <=> 2-Hydroxy-5-carboxymethylmuconate semialdehyde (R03303, EC 1.13.11.15). Catalysed by 3,4-dihydroxyphenylacetate 2,3-dioxygenase: hpcB (CCOS191_2710).
Step 2: 2-Hydroxy-5-carboxymethylmuconate semialdehyde <=> 5-Carboxymethyl-2-hydroxymuconate. 2-Hydroxy-5-carboxymethylmuconate semialdehyde + NAD+ + H2O <=> 5-Carboxymethyl-2-hydroxymuconate + NADH + H+ (R04418, EC 1.2.1.60). Catalysed by 5-carboxymethyl-2-hydroxymuconic-semialdehyde dehydrogenase: hpcC (CCOS191_2709).
Step 3: 5-Carboxymethyl-2-hydroxymuconate <=> 5-Carboxy-2-oxohept-3-enedioate (R04379, EC 5.3.3.10). Catalysed by 5-carboxymethyl-2-hydroxymuconate isomerase: CCOS191_2711, CCOS191_3985.
Step 4: 5-Carboxy-2-oxohept-3-enedioate => 2-Hydroxyhepta-2,4-dienedioate. 5-Carboxy-2-oxohept-3-enedioate <=> 2-Hydroxyhepta-2,4-dienedioate + CO2 (R04380, EC 4.1.1.68). Catalysed by 5-oxopent-3-ene-1,2,5-tricarboxylate decarboxylase / 2-hydroxyhepta-2,4-diene-1,7-dioate isomerase: hpaG1 (CCOS191_2707), hpaG2 (CCOS191_2708).
Step 5: 2-Hydroxyhepta-2,4-dienedioate <=> 2-Oxohept-3-enedioate. 2-Oxohept-3-enedioate <=> 2-Hydroxyhepta-2,4-dienedioate (R04134, EC 5.3.3.-). Catalysed by 5-oxopent-3-ene-1,2,5-tricarboxylate decarboxylase / 2-hydroxyhepta-2,4-diene-1,7-dioate isomerase: hpaG1, hpaG2.

Further reactions
- 3,4-Dihydroxy-L-phenylalanine => Dopamine. 3,4-Dihydroxy-L-phenylalanine <=> Dopamine + CO2 (R02080, EC 4.1.1.28). Catalysed by aromatic-L-amino-acid/L-tryptophan decarboxylase: ELI5 (CCOS191_3137).
- 3,4-Dihydroxyphenylacetaldehyde => 3,4-Dihydroxyphenylacetate. 3,4-Dihydroxyphenylacetaldehyde + NAD+ + H2O <=> 3,4-Dihydroxyphenylacetate + NADH + H+ (R03300, EC 1.2.1.39). Catalysed by phenylacetaldehyde dehydrogenase: dhaS (CCOS191_2323), feaB (CCOS191_2762).
- L-Tyrosine => Tyramine. L-Tyrosine <=> Tyramine + CO2 (R00736, EC 4.1.1.28). Catalysed by aromatic-L-amino-acid/L-tryptophan decarboxylase: ELI5.
- Tyramine => 4-Hydroxyphenylacetaldehyde. Tyramine + H2O + Oxygen <=> 4-Hydroxyphenylacetaldehyde + Ammonia + Hydrogen peroxide (R02382, EC 1.4.3.4). Catalysed by monoamine oxidase: CCOS191_3025, CCOS191_3034, CCOS191_3230, CCOS191_3239, CCOS191_2646, CCOS191_0507.
- 4-Hydroxyphenylacetaldehyde <=> 4-Hydroxyphenylacetate. 4-Hydroxyphenylacetaldehyde + NAD+ + H2O <=> 4-Hydroxyphenylacetate + NADH + H+ (R02695, EC 1.2.1.39). Catalysed by phenylacetaldehyde dehydrogenase: dhaS, feaB.
- 4-Hydroxyphenylacetate => 3,4-Dihydroxyphenylacetate. 4-Hydroxyphenylacetate + Oxygen + NADH + H+ <=> 3,4-Dihydroxyphenylacetate + NAD+ + H2O (R02698, EC 1.14.14.9). Catalysed by 4-hydroxyphenylacetate 3-hydroxylase, reductase component: C1-hpah (CCOS191_2760); 4-hydroxyphenylacetate 3-monooxygenase: C2-hpah (CCOS191_2761).
- 2-Hydroxyhepta-2,4-dienedioate => 2,4-Dihydroxyhept-2-enedioate. 2-Hydroxyhepta-2,4-dienedioate + H2O <=> 2,4-Dihydroxyhept-2-enedioate (R06897, EC 4.2.1.-). Catalysed by 2-oxo-hept-3-ene-1,7-dioate hydratase: hpcG (CCOS191_2712).
- 2,4-Dihydroxyhept-2-enedioate => Succinate semialdehyde. Succinate semialdehyde + Pyruvate <=> 2,4-Dihydroxyhept-2-enedioate (R01647, EC 4.1.2.52). Catalysed by 4-hydroxy-2-oxoheptanedioate aldolase: hpcH (CCOS191_2713).
- Succinate semialdehyde => Succinate. Succinate semialdehyde + NAD+ + H2O <=> Succinate + NADH + H+ (R00713, EC 1.2.1.16). Catalysed by succinate-semialdehyde dehydrogenase / glutarate-semialdehyde dehydrogenase: gabD (CCOS191_0185).
- Succinate semialdehyde => Succinate. Succinate semialdehyde + NADP+ + H2O <=> Succinate + NADPH + H+ (R00714, EC 1.2.1.16, 1.2.1.79). Catalysed by succinate-semialdehyde dehydrogenase / glutarate-semialdehyde dehydrogenase: gabD.
- 2-Oxohept-3-enedioate => 2,4-Dihydroxyhept-2-enedioate. 2-Oxohept-3-enedioate + H2O <=> 2,4-Dihydroxyhept-2-enedioate (R04132, EC 4.2.1.-). Catalysed by 2-oxo-hept-3-ene-1,7-dioate hydratase: hpcG.
- Dopamine => 3,4-Dihydroxyphenylacetaldehyde. Dopamine + H2O + Oxygen <=> 3,4-Dihydroxyphenylacetaldehyde + Ammonia + Hydrogen peroxide (R04300, EC 1.4.3.4). Catalysed by monoamine oxidase: CCOS191_3025, CCOS191_3034, CCOS191_3230, CCOS191_3239, CCOS191_2646, CCOS191_0507.
- 3-Methoxytyramine => 3-Methoxy-4-hydroxyphenylacetaldehyde. 3-Methoxytyramine + H2O + Oxygen <=> 3-Methoxy-4-hydroxyphenylacetaldehyde + Hydrogen peroxide + Ammonia (R04890, EC 1.4.3.4). Catalysed by monoamine oxidase: CCOS191_3025, CCOS191_3034, CCOS191_3230, CCOS191_3239, CCOS191_2646, CCOS191_0507.
- L-Noradrenaline => 3,4-Dihydroxymandelaldehyde. L-Noradrenaline + H2O + Oxygen <=> 3,4-Dihydroxymandelaldehyde + Ammonia + Hydrogen peroxide (R02532, EC 1.4.3.4). Catalysed by monoamine oxidase: CCOS191_3025, CCOS191_3034, CCOS191_3230, CCOS191_3239, CCOS191_2646, CCOS191_0507.
- L-Normetanephrine => 3-Methoxy-4-hydroxyphenylglycolaldehyde. L-Normetanephrine + H2O + Oxygen <=> 3-Methoxy-4-hydroxyphenylglycolaldehyde + Ammonia + Hydrogen peroxide (R04893, EC 1.4.3.4). Catalysed by monoamine oxidase: CCOS191_3025, CCOS191_3034, CCOS191_3230, CCOS191_3239, CCOS191_2646, CCOS191_0507.
- L-Adrenaline => 3,4-Dihydroxymandelaldehyde. L-Adrenaline + H2O + Oxygen <=> 3,4-Dihydroxymandelaldehyde + Methylamine + Hydrogen peroxide (R02919, EC 1.4.3.4). Catalysed by monoamine oxidase: CCOS191_3025, CCOS191_3034, CCOS191_3230, CCOS191_3239, CCOS191_2646, CCOS191_0507.
- L-Metanephrine => 3-Methoxy-4-hydroxyphenylglycolaldehyde. L-Metanephrine + H2O + Oxygen <=> 3-Methoxy-4-hydroxyphenylglycolaldehyde + Hydrogen peroxide + Methylamine (R04894, EC 1.4.3.4). Catalysed by monoamine oxidase: CCOS191_3025, CCOS191_3034, CCOS191_3230, CCOS191_3239, CCOS191_2646, CCOS191_0507.
- 3,4-Dihydroxyphenylethyleneglycol <=> 3,4-Dihydroxymandelaldehyde. 3,4-Dihydroxyphenylethyleneglycol + NAD+ <=> 3,4-Dihydroxymandelaldehyde + NADH + H+ (R04880, EC 1.1.1.1). Catalysed by S-(hydroxymethyl)glutathione dehydrogenase / alcohol dehydrogenase: frmA (CCOS191_1140); alcohol dehydrogenase: yiaY (CCOS191_2857).

Compounds on the reference map, across all species
Pyruvate; Succinate; L-Tyrosine; Fumarate; Phenol; Acetoacetate; Succinate semialdehyde; 3,4-Dihydroxy-L-phenylalanine; Tyramine; Hydroquinone; Homogentisate; L-Noradrenaline; 2,5-Dihydroxybenzoate; 4-Hydroxyphenylacetate; L-Adrenaline; 4-Coumarate; Dopaquinone; 4-Maleylacetoacetate; 3,5-Diiodo-L-tyrosine; 4-Fumarylacetoacetate; 3,4-Dihydroxyphenylacetate; 3-(4-Hydroxyphenyl)pyruvate; Maleic acid; L-Dopachrome; Thyroxine; Rosmarinate; Maleylpyruvate; N-Methyltyramine; Triiodothyronine; 3-Fumarylpyruvate; 3-Iodo-L-tyrosine; 2-Oxohept-3-enedioate; 4-Chlorophenylacetate; Dopamine; 4-Hydroxyphenylacetaldehyde; (R)-3-(4-Hydroxyphenyl)lactate; 3,4-Dihydroxyphenylacetaldehyde; 3-(3,4-Dihydroxyphenyl)pyruvate; 5-Carboxy-2-oxohept-3-enedioate; 5,6-Dihydroxyindole-2-carboxylate; 5-Carboxymethyl-2-hydroxymuconate; 3-Amino-3-(4-hydroxyphenyl)propanoate; 2-Hydroxy-5-carboxymethylmuconate semialdehyde; 4-(L-Alanin-3-yl)-2-hydroxy-cis,cis-muconate 6-semialdehyde; 5-(L-Alanin-3-yl)-2-hydroxy-cis,cis-muconate 6-semialdehyde; 4-Hydroxyphenylacetyl-CoA; 2-Hydroxy-3-(4-hydroxyphenyl)propenoate; 3,4-Dihydroxyphenylethyleneglycol; 3,4-Dihydroxymandelaldehyde; 5,6-Dihydroxyindole; Indole-5,6-quinone; 3,4-Dihydroxymandelate; 3-Methoxy-4-hydroxyphenylacetaldehyde; Homovanillate; 3-Methoxy-4-hydroxyphenylglycolaldehyde; 3-Methoxy-4-hydroxymandelate; Gentisate aldehyde; 3-Methoxytyramine; L-Metanephrine; L-Normetanephrine; 3-Hydroxyphenylacetate; 3-Methoxy-4-hydroxyphenylethyleneglycol; 4-Hydroxyphenylacetylglutamic acid; p-Hydroxyphenylacetylglycine; 2-Hydroxyhepta-2,4-dienedioate; 2-Carboxy-2,3-dihydro-5,6-dihydroxyindole; 4-Hydroxyphenylethanol; Salidroside; Stizolobate; Stizolobinate; Hordenine; 2,4-Dihydroxyhept-2-enedioate; 3,4-Dihydroxyphenylpropanoate; Cysteinyldopa; Phaeomelanin; Eumelanin; 5,6-Indolequinone-2-carboxylic acid; (R)-3-(3,4-Dihydroxyphenyl)lactate

Modules complete in this genome
- Tyrosine degradation, tyrosine => homogentisate (M00044)
- Homoprotocatechuate degradation, homoprotocatechuate => 2-oxohept-3-enedioate (M00533)

Related pathways
- Citrate cycle (TCA cycle); Phenylalanine metabolism; Phenylalanine, tyrosine and tryptophan biosynthesis; Pyruvate metabolism; Butanoate metabolism
